Shewanella_sp__S7_bc7__testmultiplegenomes_RAST_fbamodel_SEED_model (TheMEMOLab/SalmonMicrobialGenomeAtlas_SMGA): Lysine degradation
Organism: Shewanella sp. S7
4 reactions and 3 genes.
The model file names no subsystems; reactions are grouped by the subsystem or pathway that their identifiers have in BiGG, VMH, KEGG or MetaCyc, so a group may be only a fragment of its pathway.

1. Butanoyl-CoA:(acceptor) 2,3-oxidoreductase, EC 1.3.1.44, 1.3.8.1
   NADH + H+ + Crotonyl-CoA -> NAD + Butyryl-CoA  (cytosol_0)
   Genes: Shewanella_sp._S7_bc7__testmultiplegenomes.RAST.CDS.4257

2. L-lysine,NADPH:oxygen oxidoreductase (6-hydroxylating), EC 1.14.13.59
   NADPH + O2 + L-Lysine -> H2O + NADP + N6-Hydroxy-L-lysine  (cytosol_0)
   Genes: Shewanella_sp._S7_bc7__testmultiplegenomes.RAST.CDS.864

3. Acetyl-CoA:N6-hydroxy-L-lysine 6-acetyltransferase, EC 2.3.1.102
   Acetyl-CoA + N6-Hydroxy-L-lysine -> CoA + N6-Acetyl-N6-hydroxylysine  (cytosol_0)
   Genes: Shewanella_sp._S7_bc7__testmultiplegenomes.RAST.CDS.865

4. 6-Amino-2-oxohexanoate cyclation
   2-Oxo-6-aminocaproate -> H2O + H+ + delta1-Piperideine-2-carboxylate  (cytosol_0)
   Genes: unknown gene

Genes: Shewanella_sp._S7_bc7__testmultiplegenomes.RAST.CDS.4257, Shewanella_sp._S7_bc7__testmultiplegenomes.RAST.CDS.864, Shewanella_sp._S7_bc7__testmultiplegenomes.RAST.CDS.865